# Cardiolipin Biosynthesis CL(18:0/22:6(4Z,7Z,10Z,13Z,16Z,19Z)/22:5(7Z,10Z,13Z,16Z,19Z)/22:5(7Z,10Z,13Z,16Z,19Z)) (SMP0069861, PW070875)

Organism: Mus musculus
Category: Metabolite Pathway / Metabolic
Propagated by homology from SMP0028404

## Summary
Cardiolipin (CL) is an important component of the inner mitochondrial membrane where it constitutes about 20% of the total lipid composition. It is essential for the optimal function of numerous enzymes that are involved in mitochondrial energy metabolism (Wikipedia). Cardiolipin biosynthesis occurs mainly in the mitochondria, but there also exists an alternative synthesis route for CDP-diacylglycerol that takes place in the endoplasmic reticulum. This second route may supplement this pathway. All membrane-localized enzymes are coloured dark green in the image. First, dihydroxyacetone phosphate (or glycerone phosphate) from glycolysis is used by the cytosolic enzyme glycerol-3-phosphate dehydrogenase [NAD(+)] to synthesize sn-glycerol 3-phosphate. Second, the mitochondrial outer membrane enzyme glycerol-3-phosphate acyltransferase esterifies an acyl-group to the sn-1 position of sn-glycerol 3-phosphate to form 1-acyl-sn-glycerol 3-phosphate (lysophosphatidic acid or LPA). Third, the enzyme 1-acyl-sn-glycerol-3-phosphate acyltransferase converts LPA into phosphatidic acid (PA or 1,2-diacyl-sn-glycerol 3-phosphate) by esterifying an acyl-group to the sn-2 position of the glycerol backbone. PA is then transferred to the inner mitochondrial membrane to continue cardiolipin synthesis. Fourth, magnesium-dependent phosphatidate cytidylyltransferase catalyzes the conversion of PA into CDP-diacylglycerol. Fifth, CDP-diacylglycerol--glycerol-3-phosphate 3-phosphatidyltransferase synthesizes phosphatidylglycerophosphate (PGP). Sixth, phosphatidylglycerophosphatase and protein-tyrosine phosphatase dephosphorylates PGP to form phosphatidylglycerol (PG). Last, cardiolipin synthase catalyzes the synthesis of cardiolipin by transferring a phosphatidyl group from a second CDP-diacylglycerol to PG. It requires a divalent metal cation cofactor.

## Steps
1. NADH + Dihydroxyacetone phosphate + Hydrogen Ion => NAD + Glycerol 3-phosphate; catalyst: Glycerol-3-phosphate dehydrogenase [NAD(+)], cytoplasmic (Gpd1)
2. Stearoyl-CoA + Glycerol 3-phosphate => Coenzyme A + LPA(18:0/0:0); catalyst: Glycerol-3-phosphate acyltransferase 1, mitochondrial (Gpam)
3. Docosahexaenoyl-CoA + LPA(18:0/0:0) => Coenzyme A + PA(18:0/22:6(4Z,7Z,10Z,13Z,16Z,19Z)); catalyst: 1-acyl-sn-glycerol-3-phosphate acyltransferase epsilon (Agpat5)
4. Transport: PA(18:0/22:6(4Z,7Z,10Z,13Z,16Z,19Z)) [Mitochondrial Outer Membrane] => PA(18:0/22:6(4Z,7Z,10Z,13Z,16Z,19Z)) [Mitochondrial Inner Membrane]
5. Cytidine triphosphate + PA(18:0/22:6(4Z,7Z,10Z,13Z,16Z,19Z)) => CDP-DG(18:0/22:6(4Z,7Z,10Z,13Z,16Z,19Z)) + Pyrophosphate; catalyst: Phosphatidate cytidylyltransferase 2 (Cds2); EC 2.7.7.41
6. CDP-DG(18:0/22:6(4Z,7Z,10Z,13Z,16Z,19Z)) + Glycerol 3-phosphate => Cytidine monophosphate + PGP(18:0/22:6(4Z,7Z,10Z,13Z,16Z,19Z)); catalyst: CDP-diacylglycerol--glycerol-3-phosphate 3-phosphatidyltransferase, mitochondrial (Pgs1); EC 2.7.8.5
7. Water + PGP(18:0/22:6(4Z,7Z,10Z,13Z,16Z,19Z)) => PG(18:0/22:6(4Z,7Z,10Z,13Z,16Z,19Z)) + Phosphate; catalyst: Phosphatidylglycerophosphatase and protein-tyrosine phosphatase 1 (Ptpmt1)
8. PG(18:0/22:6(4Z,7Z,10Z,13Z,16Z,19Z)) + CDP-DG(22:5(7Z,10Z,13Z,16Z,19Z)/22:5(7Z,10Z,13Z,16Z,19Z)) => Cytidine monophosphate + CL(18:0/22:6(4Z,7Z,10Z,13Z,16Z,19Z)/22:5(7Z,10Z,13Z,16Z,19Z)/22:5(7Z,10Z,13Z,16Z,19Z)); catalyst: Cardiolipin synthase (CMP-forming) (Crls1)

## Linked pathways
Glycolysis via Dihydroxyacetone phosphate

## Proteins
Glycerol-3-phosphate acyltransferase 1, mitochondrial (Gpam, Q61586); Phosphatidylglycerophosphatase and protein-tyrosine phosphatase 1 (Ptpmt1, Q66GT5); CDP-diacylglycerol--glycerol-3-phosphate 3-phosphatidyltransferase, mitochondrial (Pgs1, Q8BHF7); Phosphatidate cytidylyltransferase 2 (Cds2, Q99L43); 1-acyl-sn-glycerol-3-phosphate acyltransferase epsilon (Agpat5, Q9D1E8); Cardiolipin synthase (CMP-forming) (Crls1, Q80ZM8); Glycerol-3-phosphate dehydrogenase [NAD(+)], cytoplasmic (Gpd1, P13707)

## Metabolites
CDP-DG(18:0/22:6(4Z,7Z,10Z,13Z,16Z,19Z)); CDP-DG(22:5(7Z,10Z,13Z,16Z,19Z)/22:5(7Z,10Z,13Z,16Z,19Z)); CL(18:0/22:6(4Z,7Z,10Z,13Z,16Z,19Z)/22:5(7Z,10Z,13Z,16Z,19Z)/22:5(7Z,10Z,13Z,16Z,19Z)); Coenzyme A; Cytidine monophosphate; Cytidine triphosphate; Dihydroxyacetone phosphate; Docosahexaenoyl-CoA; Glycerol 3-phosphate; Hydrogen Ion; LPA(18:0/0:0); NAD; NADH; PA(18:0/22:6(4Z,7Z,10Z,13Z,16Z,19Z)); PG(18:0/22:6(4Z,7Z,10Z,13Z,16Z,19Z)); PGP(18:0/22:6(4Z,7Z,10Z,13Z,16Z,19Z)); Phosphate; Pyrophosphate; Stearoyl-CoA; Water

## References
PMID 22409430